Bacterial chemotaxis - Vibrio vulnificus YJ016
KEGG pathway vvy02030
Organism: Vibrio vulnificus YJ016 (Prokaryotes > Bacteria > other Gammaproteobacteria > Vibrio)
Genes are placed on KEGG's reference pathway by orthology. The organism may not use every step.
Class: Cellular Processes > Cell motility

Chemotaxis is the process by which cells sense chemical gradients in their environment and then move towards more favorable conditions. In chemotaxis, events at the receptors control autophosphorylation of the CheA histidine kinase, and the phosphohistidine is the substrate for the response regulator CheY, which catalyzes the transfer of the phosphoryl group to a conserved aspartate. The resulting CheY-P can interact with the switch mechanism in the motor. This interaction causes a change in behavior, such as in direction or speed of rotation of flagella.

[Interactions and regulation (reference wiring, genes placed by orthology)]
- VV2461 [cheA]/VVA1691 [cheA] activates VV2463 [cheY]/VVA1692 [cheY]/VV2069 [cheY], VVA0935 [cheB]/VV2460 [cheB]/VVA1685 [cheB] and VV1291 [cheV] group (VV1291 [cheV], VV0958 [cheV], VVA0575 [cheV], VVA0429 [cheV]) by phosphorylation.
- VVA0935 [cheB]/VV2460 [cheB]/VVA1685 [cheB] activates and inhibits VVA1077 [mcp] group (VVA1077 [mcp], VVA1684 [mcp], VVA1688 [mcp], VV2102 [mcp], VVA1028 [mcp], VV2089 [mcp], VV2386 [mcp], VV1514 [mcp], VV1722 [mcp], VV2344 [mcp], VV2375 [mcp], VVA1558 [mcp], VVA0340 [mcp], VV0580 [mcp], VVA0435 [mcp], VVA0963 [mcp], VVA1290 [mcp], VVA0728 [mcp], VVA0368 [mcp], VVA0380 [mcp], VVA0549 [mcp], VV2183 [mcp], VVA0080 [mcp], VVA0962 [mcp], VVA0091 [mcp], VV0284 [mcp], VV3140 [mcp], VV1004 [mcp], VVA0437 [mcp], VVA0021 [mcp], VV1402 [mcp], VV1538 [mcp], VVA0893 [mcp], VV1088 [mcp], VV2333 [mcp], VV2635 [mcp], VV1549 [mcp], VV2887 [mcp], VV1145 [mcp], VVA0913 [mcp]) and VVA0928 [aer]/VVA1105 [aer]/VVA0579 [aer] by demethylation.
- VVA0928 [aer]/VVA1105 [aer]/VVA0579 [aer] activates the complex of VV2457 [cheW] group (VV2457 [cheW], VVA1689 [cheW], VVA1690 [cheW], VV2458 [cheW]) + VV2461 [cheA]/VVA1691 [cheA].
- VVA1077 [mcp] group activates the complex of VV2457 [cheW] group + VV2461 [cheA]/VVA1691 [cheA].
- VV2463 [cheY]/VVA1692 [cheY]/VV2069 [cheY] acts indirectly on the complex of VV2473 [fliN] + VV2474 [fliM] + VV2480 [fliG].
- The complex of VV2473 [fliN] + VV2474 [fliM] + VV2480 [fliG] acts indirectly on the complex of VV0871 [motA] + VV0872 [motB].
- VVA1686 [cheD] activates VVA1077 [mcp] group and VVA0928 [aer]/VVA1105 [aer]/VVA0579 [aer].
- VV0959 [cheR]/VVA0934 [cheR]/VVA1687 [cheR] activates and inhibits VVA1077 [mcp] group and VVA0928 [aer]/VVA1105 [aer]/VVA0579 [aer] by methylation.
- VV2462 [cheZ] inhibits VV2463 [cheY]/VVA1692 [cheY]/VV2069 [cheY] by dephosphorylation.
- VV2974 [cheX] inhibits VV2463 [cheY]/VVA1692 [cheY]/VV2069 [cheY] by dephosphorylation.
- VV2473 [fliN] inhibits VV2463 [cheY]/VVA1692 [cheY]/VV2069 [cheY] by dephosphorylation.
- Maltose activates VVA0056 [malE]/VVA0397 [malE].
- D-Ribose activates VVA0571 [rbsB].
- D-Galactose activates VVA0163 [mglB].

[Genes]
- VVA1077: methyl-accepting chemotaxis protein [K03406]
- VVA1684: methyl-accepting chemotaxis protein [K03406]
- VVA1688: methyl-accepting chemotaxis protein [K03406]
- VV2102: methyl-accepting chemotaxis protein [K03406]
- VVA1028: methyl-accepting chemotaxis protein [K03406]
- VV2089: methyl-accepting chemotaxis protein [K03406]
- VV2386: methyl-accepting chemotaxis protein [K03406]
- VV1514: methyl-accepting chemotaxis protein [K03406]
- VV1722: methyl-accepting chemotaxis protein [K03406]
- VV2344: methyl-accepting chemotaxis protein [K03406]
- VV2375: methyl-accepting chemotaxis protein [K03406]
- VVA1558: methyl-accepting chemotaxis protein [K03406]
- VVA0340: methyl-accepting chemotaxis protein [K03406]
- VV0580: methyl-accepting chemotaxis protein [K03406]
- VVA0435: methyl-accepting chemotaxis protein [K03406]
- VVA0963: methyl-accepting chemotaxis protein [K03406]
- VVA1290: methyl-accepting chemotaxis protein [K03406]
- VVA0728: methyl-accepting chemotaxis protein [K03406]
- VVA0368: methyl-accepting chemotaxis protein [K03406]
- VVA0380: methyl-accepting chemotaxis protein [K03406]
- VVA0549: methyl-accepting chemotaxis protein [K03406]
- VV2183: methyl-accepting chemotaxis protein [K03406]
- VVA0080: methyl-accepting chemotaxis protein [K03406]
- VVA0962: methyl-accepting chemotaxis protein [K03406]
- VVA0091: methyl-accepting chemotaxis protein [K03406]
- VV0284: methyl-accepting chemotaxis protein [K03406]
- VV3140: methyl-accepting chemotaxis protein [K03406]
- VV1004: methyl-accepting chemotaxis protein [K03406]
- VVA0437: methyl-accepting chemotaxis protein [K03406]
- VVA0021: methyl-accepting chemotaxis protein [K03406]
- VV1402: methyl-accepting chemotaxis protein [K03406]
- VV1538: methyl-accepting chemotaxis protein [K03406]
- VVA0893: methyl-accepting chemotaxis protein [K03406]
- VV1088: methyl-accepting chemotaxis protein [K03406]
- VV2333: methyl-accepting chemotaxis protein [K03406]
- VV2635: methyl-accepting chemotaxis protein [K03406]
- VV1549: methyl-accepting chemotaxis protein [K03406]
- VV2887: methyl-accepting chemotaxis protein [K03406]
- VV1145: methyl-accepting chemotaxis protein [K03406]
- VVA0913: methyl-accepting chemotaxis protein [K03406]
- VVA0928: methyl-accepting chemotaxis protein [K03776]
- VVA1105: methyl-accepting chemotaxis protein [K03776]
- VVA0579: methyl-accepting chemotaxis protein [K03776]
- VVA0056: maltose-binding periplasmic protein [K10108]
- VVA0397: maltose-binding periplasmic protein [K10108]
- VVA0571: ABC-type sugar transport system, periplasmic component [K10439]
- VVA0163: ABC-type sugar transport system, periplasmic component [K10540]
- VV2461: chemotaxis protein histidine kinase CheA [K03407; EC 2.7.13.3]
- VVA1691: chemotaxis protein histidine kinase [K03407; EC 2.7.13.3]
- VV2457: chemotaxis signal transduction protein [K03408]
- VVA1689: chemotaxis signal transduction protein [K03408]
- VVA1690: chemotaxis signal transduction protein [K03408]
- VV2458: conserved hypothetical protein [K03408]
- VV2463: chemotaxis protein CheY [K03413]
- VVA1692: chemotaxis protein CheY [K03413]
- VV2069: putative chemotaxis protein CheY [K03413]
- VV2462: chemotaxis protein CheZ [K03414]
- VV2974: conserved hypothetical protein [K03409]
- VVA0935: putative protein-glutamate methylesterase [K03412; EC 3.1.1.61, 3.5.1.44]
- VV2460: chemotaxis response regulator CheB [K03412; EC 3.1.1.61, 3.5.1.44]
- VVA1685: chemotaxis response regulator [K03412; EC 3.1.1.61, 3.5.1.44]
- VV1291: chemotaxis protein CheV [K03415]
- VV0958: chemotaxis signal transduction protein [K03415]
- VVA0575: chemotaxis signal transduction protein [K03415]
- VVA0429: chemotaxis signal transduction protein [K03415]
- VVA1686: chemotaxis protein [K03411; EC 3.5.1.44]
- VV0959: methylase of chemotaxis methyl-accepting protein [K00575; EC 2.1.1.80]
- VVA0934: methylase of chemotaxis methyl-accepting protein [K00575; EC 2.1.1.80]
- VVA1687: methylase of chemotaxis methyl-accepting protein [K00575; EC 2.1.1.80]
- VV2480: flagellar motor switch protein FliG [K02410]
- VV2474: flagellar motor switch protein FliM [K02416]
- VV2473: polar flagellar switch protein FliN [K02417]
- VV0871: flagellar motor component [K02556]
- VV0872: flagellar motor protein [K02557]
